lane122s000544_bin.1.s (franciscozorrilla/soil_auxo): Inorganic Ion Transport and Metabolism
Organism: an organism or community that the file does not name
44 reactions and 27 genes.
The model file names no subsystems; reactions are grouped by the subsystem or pathway that their identifiers have in BiGG, VMH, KEGG or MetaCyc, so a group may be only a fragment of its pathway.

reaction | equation | compartment | EC | gene rule | PMID
ASR: Arsenate reductase | Arsenate + 2 Reduced glutathione + 2 H+ -> Arsenite + Oxidized glutathione + H2O | cytosol | 1.20.4.1 | NODE_7_length_171941_cov_135_889895_93 | -
CD2tpp: Cadmium (+2) transport in via permease (no H+) | Cadmium [periplasm] -> Cadmium [cytosol] | several | - | - | -
CLt3_2pp: Chloride transport out via proton antiport (2:1) (periplasm) | 2 Chloride [cytosol] + H+ [periplasm] -> 2 Chloride [periplasm] + H+ [cytosol] | several | - | NODE_3_length_522466_cov_129_572600_365 | -
CU1Opp: Cuprous Oxidase (Cu+1) | 4 Cu+ + 4 H+ + O2 -> 4 Copper + 2 H2O | periplasm | 1.16.3 | NODE_1_length_2128098_cov_95_834538_1557 | -
CYANSTpp: Cyanide sulfurtransferase (periplasmic) | Hydrogen cyanide + Thiosulfate -> H+ + Sulfite + Thiocyanate | periplasm | 2.8.1.1 | NODE_12_length_55618_cov_125_531103_52 | -
ENTERES: Enterochelin Esterase | Enterochelin + 3 H2O -> 3 2,3-dihydroxybenzoylserine + 2 H+ | cytosol | 3.1.1 | NODE_1_length_2128098_cov_95_834538_1603 | -
ENTERGLCT1: Glycosyl transferase | Enterochelin + UDPglucose -> Enterobactin monoglycosylated + H+ + UDP | cytosol | - | NODE_1_length_2128098_cov_95_834538_1797 | -
ENTERGLCT2: Glycosyl transferase | Enterobactin monoglycosylated + UDPglucose -> H+ + Salmochelin-S4 + UDP | cytosol | - | NODE_1_length_2128098_cov_95_834538_1797 | -
ENTERH: Enterobactin hydrolase | Enterochelin + H2O -> 2-3-dihydroxybenzoylserine trimer | cytosol | - | NODE_1_length_2128098_cov_95_834538_1603 | -
DHBZS3H: 23DHBS polymer hydrolase | 2-3-dihydroxybenzoylserine trimer + H2O -> 2-3-dihydroxybenzoylserine dimer + 2,3-dihydroxybenzoylserine + H+ | cytosol | - | - | -
DHBZS2H: 23DHBS polymer hydrolase | 2-3-dihydroxybenzoylserine dimer + H2O -> 2 2,3-dihydroxybenzoylserine + H+ | cytosol | - | - | -
FDMO: FMNH2-dependent monooxygenase | Reduced FMN + Isethionic acid + O2 -> FMN C17H19N4O9P + Glycolaldehyde + H2O + H+ + Sulfite | cytosol | 1.14.14.5 | NODE_1_length_2128098_cov_95_834538_732 | -
FDMO2: FMNH2-dependent monooxygenase (methanesulfonate) | Reduced FMN + Methanesulfonate + O2 -> Formaldehyde + FMN C17H19N4O9P + H2O + H+ + Sulfite | cytosol | 1.14.14.34, 1.14.14.5 | NODE_1_length_2128098_cov_95_834538_732 | -
FDMO3: FMNH2-dependent monooxygenase (ethanesulfonate) | Ethanesulfonate + Reduced FMN + O2 -> Acetaldehyde + FMN C17H19N4O9P + H2O + H+ + Sulfite | cytosol | - | NODE_1_length_2128098_cov_95_834538_732 | -
FDMO4: FMNH2-dependent monooxygenase (butanesulfonate) | Butanesulfonate + Reduced FMN + O2 -> Butanal + FMN C17H19N4O9P + H2O + H+ + Sulfite | cytosol | 1.14.14.5 | NODE_1_length_2128098_cov_95_834538_732 | -
FDMO6: FMNH2-dependent monooxygenase (sulfoacetate) | Reduced FMN + O2 + Sulfoacetate -> FMN C17H19N4O9P + Glyoxylate + H2O + H+ + Sulfite | cytosol | - | NODE_1_length_2128098_cov_95_834538_732 | -
FE2abcpp: Iron (II) transport via ABC system (periplasm) | ATP [cytosol] + Fe2+ [periplasm] + H2O [cytosol] -> ADP [cytosol] + Fe2+ [cytosol] + H+ [cytosol] + Phosphate [cytosol] | several | - | NODE_3_length_522466_cov_129_572600_523 | -
FE3DCITabcpp: Iron transport from ferric-dicitrate via ABC system (periplasm) | ATP [cytosol] + Fe(III)dicitrate [periplasm] + H2O [cytosol] -> ADP [cytosol] + 2 Citrate [cytosol] + Iron (Fe3+) [cytosol] + H+ [cytosol] + Phosphate [cytosol] | several | - | NODE_3_length_522466_cov_129_572600_449 | -
FEENTERabcpp: Fe-enterobactin transport via ABC system (periplasm) | ATP [cytosol] + Fe-enterobactin [periplasm] + H2O [cytosol] -> ADP [cytosol] + Fe-enterobactin [cytosol] + H+ [cytosol] + Phosphate [cytosol] | several | 3.6.3.34 | NODE_5_length_214661_cov_128_368676_79 | -
ENTERES2: Enterochelin Esterase (Fe containing) | Fe-enterobactin + 3 H2O -> 3 2,3-dihydroxybenzoylserine + Iron (Fe3+) + 2 H+ | cytosol | - | NODE_1_length_2128098_cov_95_834538_1603 | -
FEENTERtex: Enterochelin transport (secretion periplasm) | Enterochelin [periplasm] + H+ [periplasm] -> Enterochelin [extracellular space] + H+ [cytosol] | several | - | - | -
FEROpp: Ferroxidase | 4 Fe2+ + 4 H+ + O2 -> 4 Iron (Fe3+) + 2 H2O | periplasm | 1.16.3.1 | NODE_1_length_2128098_cov_95_834538_1557 | -
H2SO: Hydrogen sulfide oxidation | Hydrogen sulfide + 2 O2 -> 2 H+ + Sulfate | cytosol | - | none (spontaneous) | -
HG2t3pp: Mercury (Hg+2) transport out via proton antiport (periplasm) | H+ [periplasm] + Mercury charged 2 [cytosol] -> H+ [cytosol] + Mercury charged 2 [periplasm] | several | - | - | -
MG2uabcpp: Magnesium (Mg+2) ABC transporter (ubtake, periplasm) | ATP [cytosol] + H2O [cytosol] + Magnesium [periplasm] -> ADP [cytosol] + H+ [cytosol] + Magnesium [cytosol] + Phosphate [cytosol] | several | 3.6.3.2 | NODE_2_length_1020987_cov_112_926153_787 | -
MNabc_1: Manganese Mn2 transport via ABC system periplasm | ATP [cytosol] + H2O [cytosol] + Manganese [periplasm] -> ADP [cytosol] + H+ [cytosol] + Manganese [cytosol] + Phosphate [cytosol] | several | 3.6.3.35 | NODE_1_length_2128098_cov_95_834538_1031 | -
MOBDabcpp: Molybdate transport via ABC system (periplasm) | ATP [cytosol] + H2O [cytosol] + Molybdate [periplasm] -> ADP [cytosol] + H+ [cytosol] + Molybdate [cytosol] + Phosphate [cytosol] | several | 3.6.3.29 | NODE_1_length_2128098_cov_95_834538_1498 or NODE_3_length_522466_cov_129_572600_143 or NODE_3_length_522466_cov_129_572600_526 or (NODE_1_length_2128098_cov_95_834538_164 and NODE_3_length_522466_cov_129_572600_143) or (NODE_1_length_2128098_cov_95_834538_164 and NODE_3_length_522466_cov_129_572600_526) or (NODE_1_length_2128098_cov_95_834538_164 and NODE_1_length_2128098_cov_95_834538_165 and NODE_1_length_2128098_cov_95_834538_166 and NODE_1_length_2128098_cov_95_834538_167) | -
NAt3pp: Sodium transport out via proton antiport (cytoplasm to periplasm) | H+ [periplasm] + Sodium [cytosol] -> H+ [cytosol] + Sodium [periplasm] | several | - | NODE_2_length_1020987_cov_112_926153_31 or NODE_3_length_522466_cov_129_572600_18 | -
NH4tpp: Ammonia reversible transport (periplasm) | Ammonium [periplasm] <-> Ammonium [cytosol] | several | - | none (spontaneous) | -
NI2uabcpp: Nickel transport via ABC system (uptake, periplasm) | ATP [cytosol] + H2O [cytosol] + Nickel [periplasm] -> ADP [cytosol] + H+ [cytosol] + Nickel [cytosol] + Phosphate [cytosol] | several | 3.6.3.24 | NODE_2_length_1020987_cov_112_926153_787 or NODE_9_length_161662_cov_121_311879_16 | -
O2tpp: O2 transport via diffusion (periplasm) | O2 [periplasm] <-> O2 [cytosol] | several | - | none (spontaneous) | -
PIt2rpp: Phosphate reversible transport via symport (periplasm) | H+ [periplasm] + Phosphate [periplasm] -> H+ [cytosol] + Phosphate [cytosol] | several | - | - | -
SALCHS4FEabcpp: Salmochelin S4 Fe III transport via ABC system periplasm | ATP [cytosol] + H2O [cytosol] + Salmochelin-S4-Fe-III [periplasm] -> ADP [cytosol] + H+ [cytosol] + Phosphate [cytosol] + Salmochelin-S4-Fe-III [cytosol] | several | - | NODE_5_length_214661_cov_128_368676_79 | -
SALCHS4FER1: Salmochelin S4 Fe III reduction Fe III unloading | FADH2 + 2 Salmochelin-S4-Fe-III -> FAD + 2 Fe2+ + 4 H+ + 2 Salmochelin-S4 | cytosol | - | - | -
SALCHS4tex: Salmochelin S4 transport secretion periplasm | H+ [periplasm] + Salmochelin-S4 [periplasm] -> H+ [cytosol] + Salmochelin-S4 [extracellular space] | several | - | - | -
SELTt: Selenite transport via diffusion, cytosol | Selenite [extracellular space] <-> Selenite [cytosol] | several | - | - | -
SELt | Selenate [extracellular space] <-> Selenate [cytosol] | several | - | - | -
SELtpp: Selenate transport via proton symport (periplasm) | 2 H+ [periplasm] + Selenate [periplasm] -> 2 H+ [cytosol] + Selenate [cytosol] | several | - | NODE_3_length_522466_cov_129_572600_526 | -
SLNTtpp: Selenite transport via proton symport (periplasm) | H+ [periplasm] + Selenite [periplasm] -> H+ [cytosol] + Selenite [cytosol] | several | - | NODE_3_length_522466_cov_129_572600_526 | -
SULabcpp: Sulfate transport via ABC system (periplasm) | ATP [cytosol] + H2O [cytosol] + Sulfate [periplasm] -> ADP [cytosol] + H+ [cytosol] + Phosphate [cytosol] + Sulfate [cytosol] | several | 3.6.3.25 | NODE_1_length_2128098_cov_95_834538_1498 or NODE_3_length_522466_cov_129_572600_143 or NODE_3_length_522466_cov_129_572600_526 or (NODE_1_length_2128098_cov_95_834538_164 and NODE_3_length_522466_cov_129_572600_143) or (NODE_1_length_2128098_cov_95_834538_164 and NODE_3_length_522466_cov_129_572600_526) or (NODE_1_length_2128098_cov_95_834538_164 and NODE_1_length_2128098_cov_95_834538_165 and NODE_1_length_2128098_cov_95_834538_166 and NODE_1_length_2128098_cov_95_834538_167) | -
TSULabcpp: Thiosulfate transport via ABC system (periplasm) | ATP [cytosol] + H2O [cytosol] + Thiosulfate [periplasm] -> ADP [cytosol] + H+ [cytosol] + Phosphate [cytosol] + Thiosulfate [cytosol] | several | 3.6.3.25 | NODE_1_length_2128098_cov_95_834538_1498 or NODE_3_length_522466_cov_129_572600_143 or NODE_3_length_522466_cov_129_572600_526 or (NODE_1_length_2128098_cov_95_834538_164 and NODE_3_length_522466_cov_129_572600_143) or (NODE_1_length_2128098_cov_95_834538_164 and NODE_3_length_522466_cov_129_572600_526) or (NODE_1_length_2128098_cov_95_834538_164 and NODE_1_length_2128098_cov_95_834538_165 and NODE_1_length_2128098_cov_95_834538_166 and NODE_1_length_2128098_cov_95_834538_167) | -
ZNabcpp: Zinc (Zn+2) transport via ABC system (periplasm) | ATP [cytosol] + H2O [cytosol] + Zinc [periplasm] -> ADP [cytosol] + H+ [cytosol] + Phosphate [cytosol] + Zinc [cytosol] | several | 3.6.3.5 | NODE_14_length_15635_cov_143_011955_5 or NODE_1_length_2128098_cov_95_834538_1031 or NODE_3_length_522466_cov_129_572600_221 or NODE_6_length_206588_cov_133_934832_98 or NODE_8_length_166281_cov_139_882614_57 | -
Kt2pp: Potassium transport in via proton symport (periplasm) | H+ [periplasm] + Potassium [periplasm] -> H+ [cytosol] + Potassium [cytosol] | several | - | NODE_5_length_214661_cov_128_368676_140 | -
Kt3pp: Potassium transport out via proton antiport (periplasm) | H+ [periplasm] + Potassium [cytosol] -> H+ [cytosol] + Potassium [periplasm] | several | - | NODE_2_length_1020987_cov_112_926153_31 or NODE_3_length_522466_cov_129_572600_18 | -

Genes: NODE_7_length_171941_cov_135_889895_93, NODE_3_length_522466_cov_129_572600_365, NODE_1_length_2128098_cov_95_834538_1557, NODE_12_length_55618_cov_125_531103_52, NODE_1_length_2128098_cov_95_834538_1603, NODE_1_length_2128098_cov_95_834538_1797, NODE_1_length_2128098_cov_95_834538_732, NODE_3_length_522466_cov_129_572600_523, NODE_3_length_522466_cov_129_572600_449, NODE_5_length_214661_cov_128_368676_79, NODE_5_length_214661_cov_128_368676_140, NODE_2_length_1020987_cov_112_926153_31, NODE_3_length_522466_cov_129_572600_18, NODE_2_length_1020987_cov_112_926153_787, NODE_1_length_2128098_cov_95_834538_1031, NODE_1_length_2128098_cov_95_834538_1498, NODE_3_length_522466_cov_129_572600_143, NODE_3_length_522466_cov_129_572600_526, NODE_1_length_2128098_cov_95_834538_164, NODE_1_length_2128098_cov_95_834538_165, NODE_1_length_2128098_cov_95_834538_166, NODE_1_length_2128098_cov_95_834538_167, NODE_9_length_161662_cov_121_311879_16, NODE_14_length_15635_cov_143_011955_5, NODE_3_length_522466_cov_129_572600_221, NODE_6_length_206588_cov_133_934832_98, NODE_8_length_166281_cov_139_882614_57